D. longicatena H1 (complicatedZ/CGP): Vitamin B6 metabolism
Organism: an organism or community that the file does not name
7 reactions and 6 genes.
The model file names no subsystems; reactions are grouped by the subsystem or pathway that their identifiers have in BiGG, VMH, KEGG or MetaCyc, so a group may be only a fragment of its pathway.

- NAD + 4-(Phosphonooxy)-threonine <-> NADH + H+ + 2-Amino-3-oxo-4-phosphonooxybutyrate in the cytosol. NAD-dependent threonine 4-phosphate dehydrogenase (EC 1.1.1.262), encoded by AJKBPMOI_00113.
- ATP + Pyridoxal -> ADP + Pyridoxal phosphate + H+ in the cytosol. ATP:pyridoxal 5'-phosphotransferase (EC 2.7.1.35), encoded by AJKBPMOI_02424.
- H2O + 4-(Phosphonooxy)-threonine -> Phosphate + 4-Hydroxy-L-threonine in the cytosol. O-Phospho-4-hydroxy-L-threonine phospho-lyase (adding water) (EC 4.2.3.1), encoded by AJKBPMOI_01787.
- ATP + Pyridoxol -> ADP + H+ + Pyridoxine phosphate in the cytosol. ATP:pyridoxine 5'-phosphotransferase (EC 2.7.1.-, 2.7.1.35), encoded by AJKBPMOI_02424.
- ATP + PM -> ADP + H+ + Pyridoxamine phosphate in the cytosol. ATP:pyridoxal 5'-phosphotransferase (EC 2.7.1.35), encoded by AJKBPMOI_02424.
- L-Glutamine + Glyceraldehyde3-phosphate + D-Ribulose5-phosphate -> 3 H2O + Phosphate + Pyridoxal phosphate + L-Glutamate + H+ in the cytosol. Pyridoxal 5-phosphate synthase, encoded by AJKBPMOI_00336 or AJKBPMOI_00337.
- 2-Oxoglutarate + 4-(Phosphonooxy)-threonine <-> L-Glutamate + 2-Oxo-3-hydroxy-4-phosphobutanoate in the cytosol. O-Phospho-4-hydroxy-L-threonine:2-oxoglutarate aminotransferase (EC 2.6.1.52), encoded by AJKBPMOI_01281.

Genes: AJKBPMOI_00113, AJKBPMOI_02424, AJKBPMOI_01787, AJKBPMOI_00336, AJKBPMOI_00337, AJKBPMOI_01281